# Cardiolipin Biosynthesis CL(a-13:0/i-20:0/i-17:0/i-13:0) (SMP0048038, PW048944)

Organism: Homo sapiens
Category: Disease

## Summary
Cardiolipin (CL) is an important component of the inner mitochondrial membrane where it constitutes about 20% of the total lipid composition. It is essential for the optimal function of numerous enzymes that are involved in mitochondrial energy metabolism. (Wikipedia) Cardiolipin biosynthesis occurs mainly in the mitochondria, but there also exists an alternative synthesis route for CDP-diacylglycerol that takes place in the endoplasmic reticulum. This second route may supplement this pathway. All membrane-localized enzymes are coloured dark green in the image. First, dihydroxyacetone phosphate (or glycerone phosphate) from glycolysis is used by the cytosolic enzyme glycerol-3-phosphate dehydrogenase [NAD(+)] to synthesize sn-glycerol 3-phosphate. Second, the mitochondrial outer membrane enzyme glycerol-3-phosphate acyltransferase esterifies an acyl-group to the sn-1 position of sn-glycerol 3-phosphate to form 1-acyl-sn-glycerol 3-phosphate (lysophosphatidic acid or LPA). Third, the enzyme 1-acyl-sn-glycerol-3-phosphate acyltransferase converts LPA into phosphatidic acid (PA or 1,2-diacyl-sn-glycerol 3-phosphate) by esterifying an acyl-group to the sn-2 position of the glycerol backbone. PA is then transferred to the inner mitochondrial membrane to continue cardiolipin synthesis. Fourth, magnesium-dependent phosphatidate cytidylyltransferase catalyzes the conversion of PA into CDP-diacylglycerol. Fifth, CDP-diacylglycerol--glycerol-3-phosphate 3-phosphatidyltransferase synthesizes phosphatidylglycerophosphate (PGP). Sixth, phosphatidylglycerophosphatase and protein-tyrosine phosphatase dephosphorylates PGP to form phosphatidylglycerol (PG). Last, cardiolipin synthase catalyzes the synthesis of cardiolipin by transferring a phosphatidyl group from a second CDP-diacylglycerol to PG. It requires a divalent metal cation cofactor. Newly synthesized cardiolipins undergo remodeling, a process carried out by the enzyme tafazzin. A mutated tafazzin gene disrupts this post-synthetic remodeling and causes Barth syndrome (BTHS), an X-linked human disease (PMID: 16973164). BTHS patients seem to lack acyl specificity and consequently, many potential cardiolipin species can exist (PMID: 16226238).

## Reactions and transport
1. NADH + Dihydroxyacetone phosphate + Hydrogen Ion => NAD + Glycerol 3-phosphate; catalyst: Glycerol-3-phosphate dehydrogenase [NAD(+)], cytoplasmic (GPD1)
2. Anteisotridecanoyl-CoA + Glycerol 3-phosphate => Coenzyme A + LPA(a-13:0/0:0); catalyst: Glycerol-3-phosphate acyltransferase 1, mitochondrial (GPAM)
3. LPA(a-13:0/0:0) + Isoeicosanoyl-CoA => Coenzyme A + PA(a-13:0/i-20:0); catalyst: 1-acyl-sn-glycerol-3-phosphate acyltransferase epsilon (AGPAT5)
4. Cytidine triphosphate + PA(a-13:0/i-20:0) => CDP-DG(a-13:0/i-20:0) + Pyrophosphate; catalyst: Phosphatidate cytidylyltransferase 2 (CDS2); EC 2.7.7.41
5. CDP-DG(a-13:0/i-20:0) + Glycerol 3-phosphate => Cytidine monophosphate + PGP(a-13:0/i-20:0); catalyst: CDP-diacylglycerol--glycerol-3-phosphate 3-phosphatidyltransferase, mitochondrial (PGS1); EC 2.7.8.5
6. Water + PGP(a-13:0/i-20:0) => PG(a-13:0/i-20:0) + Phosphate; catalyst: Phosphatidylglycerophosphatase and protein-tyrosine phosphatase 1 (PTPMT1)
7. PG(a-13:0/i-20:0) + CDP-DG(i-17:0/i-13:0) => Cytidine monophosphate + CL(a-13:0/i-20:0/i-17:0/i-13:0); catalyst: Cardiolipin synthase (CRLS1)

## Linked pathways
Glycolysis via Dihydroxyacetone phosphate

## Proteins
Phosphatidate cytidylyltransferase 2 (CDS2, O95674); Cardiolipin synthase (CRLS1, Q9UJA2); CDP-diacylglycerol--glycerol-3-phosphate 3-phosphatidyltransferase, mitochondrial (PGS1, Q32NB8); Glycerol-3-phosphate acyltransferase 1, mitochondrial (GPAM, Q9HCL2); Glycerol-3-phosphate dehydrogenase [NAD(+)], cytoplasmic (GPD1, P21695); Phosphatidylglycerophosphatase and protein-tyrosine phosphatase 1 (PTPMT1, Q8WUK0); 1-acyl-sn-glycerol-3-phosphate acyltransferase epsilon (AGPAT5, Q9NUQ2)

## Metabolites
Anteisotridecanoyl-CoA; CDP-DG(a-13:0/i-20:0); CDP-DG(i-17:0/i-13:0); CL(a-13:0/i-20:0/i-17:0/i-13:0); Coenzyme A; Cytidine monophosphate; Cytidine triphosphate; Dihydroxyacetone phosphate; Glycerol 3-phosphate; Hydrogen Ion; Isoeicosanoyl-CoA; LPA(a-13:0/0:0); NAD; NADH; PA(a-13:0/i-20:0); PG(a-13:0/i-20:0); PGP(a-13:0/i-20:0); Phosphate; Pyrophosphate; Water

## References
PMID 16678169, PMID 21173190, PMID 22409430, PMID 18238778, PMID 16460752, PMID 24549054, PMID 7772607, PMID 14702039, PMID 17974005